Transport in Bifidobacterium ruminantium
Subsystem of 78346.15 (emmamglass/ProbioticsAndWomensHealth), a genome-scale metabolic model of Bifidobacterium ruminantium. It holds 40 reactions.
The model file names no subsystems; reactions are grouped by the subsystem or pathway that their identifiers have in BiGG, VMH, KEGG or MetaCyc, so a group may be only a fragment of its pathway.

reaction | equation | compartment | EC | gene rule | PMID
sulfate transport in via proton symport | Sulfate [extracellular] + H+ [extracellular] <-> Sulfate [cytosol] + H+ [cytosol] | several | 2.A.53.-.- | - | -
sulfate transport via sodium symport | 2 Na+ [extracellular] + Sulfate [extracellular] <-> 2 Na+ [cytosol] + Sulfate [cytosol] | several | - | - | -
adenosine transport via diffusion (extracellular to periplasm) | Adenosine [extracellular] <-> Adenosine [cytosol] | several | - | - | -
ATP phosphohydrolase (polar-amino-acid-importing) | H2O [extracellular] + ATP [cytosol] + L-Tyrosine [extracellular] -> ADP [cytosol] + Phosphate [cytosol] + H+ [cytosol] + L-Tyrosine [cytosol] | several | 3.6.3.21 | - | -
Folate Transport (Plasma Membrane) | Folate [extracellular] <-> Folate [cytosol] | several | - | - | -
Nicotinamide Transport | Nicotinamide [extracellular] <-> Nicotinamide [cytosol] | several | - | - | -
Cotransport of L-histidine and H+ | 2 L-Histidine [extracellular] + 2 H+ [extracellular] <-> 2 H+ [cytosol] + 2 L-Histidine [cytosol] | several | - | - | -
Phosphate-Transporting Atpase | Phosphate [extracellular] + H2O [extracellular] + ATP [cytosol] -> ADP [cytosol] + 2 Phosphate [cytosol] + H+ [cytosol] | several | 3.6.3.27, 3.A.1.7.-, 7.3.2.1 | - | -
TRANS-RXN-227.cm | Citrulline [extracellular] <-> Citrulline [cytosol] | several | - | - | -
L-asparagine transport via ABC system (periplasm) | L-Asparagine [extracellular] + H2O [extracellular] + ATP [cytosol] -> ADP [cytosol] + Phosphate [cytosol] + H+ [cytosol] + L-Asparagine [cytosol] | several | 3.6.3.21 | - | -
Rxnbwi-115367.Ce | Co2+ [extracellular] + H2O [extracellular] + ATP [cytosol] <-> ADP [cytosol] + Phosphate [cytosol] + H+ [cytosol] + Co2+ [cytosol] | several | - | - | -
cytidine transport in via sodium symport | Cytidine [extracellular] + Na+ [extracellular] <-> Cytidine [cytosol] + Na+ [cytosol] | several | - | - | -
Cotransport of L-cysteine and H+ | 2 L-Cysteine [extracellular] + 2 H+ [extracellular] <-> 2 H+ [cytosol] + 2 L-Cysteine [cytosol] | several | - | - | -
- | L-Proline [extracellular] + L-Glutamate [extracellular] <-> L-Glutamate [cytosol] + L-Proline [cytosol] | several | - | - | -
aspartate-glutamate peroxisomal shuttle | L-Glutamate [extracellular] + L-Aspartate [extracellular] <-> L-Glutamate [cytosol] + L-Aspartate [cytosol] | several | - | - | -
Cotransport of L-methionine and H+ | 2 L-Methionine [extracellular] + 2 H+ [extracellular] <-> 2 L-Methionine [cytosol] + 2 H+ [cytosol] | several | - | - | -
Riboflavin permease | Riboflavin [extracellular] <-> Riboflavin [cytosol] | several | - | - | -
calcium efflux  via ABC system | H2O [extracellular] + ATP [cytosol] + Ca2+ [extracellular] <-> ADP [cytosol] + Phosphate [cytosol] + Ca2+ [cytosol] + H+ [cytosol] | several | 3.6.3.-, 3.6.3.8, 7.2.2.h | - | -
Mg2+-Importing Atpase | H2O [extracellular] + ATP [cytosol] + Mg [extracellular] -> ADP [cytosol] + Phosphate [cytosol] + H+ [cytosol] + Mg [cytosol] | several | 3.6.3.2, 7.2.2.m | - | -
Thiamine Transport Via Abc System | Thiamin [extracellular] + H2O [extracellular] + ATP [cytosol] -> ADP [cytosol] + Phosphate [cytosol] + H+ [cytosol] + Thiamin [cytosol] | several | 7.6.2.p | - | -
D-fructose transport via diffusion (extracellular to periplasm) | D-Fructose [extracellular] <-> D-Fructose [cytosol] | several | - | - | -
Cotransport of L-phenylalanine and H+ | 2 L-Phenylalanine [extracellular] + 2 H+ [extracellular] <-> 2 L-Phenylalanine [cytosol] + 2 H+ [cytosol] | several | - | - | -
Vitamin B6 Transport (Plasma Membrane) | Pyridoxol [extracellular] <-> Pyridoxol [cytosol] | several | - | - | -
Light_rxn_2 | 3 ADP [cytosol] + 3 Phosphate [extracellular] + 14 H+ [extracellular] <-> 3 H2O [cytosol] + 3 ATP [cytosol] + 11 H+ [cytosol] | several | - | - | -
Nonpolar-Amino-Acid-Transporting Atpase | L-Valine [extracellular] + H2O [extracellular] + ATP [cytosol] -> ADP [cytosol] + Phosphate [cytosol] + H+ [cytosol] + L-Valine [cytosol] | several | 3.6.3.22 | - | -
JM_Cre_733 | Citrate [extracellular] + Oxaloacetate [extracellular] + H+ [extracellular] <-> Oxaloacetate [cytosol] + H+ [cytosol] + Citrate [cytosol] | several | - | - | -
Abc-Type Manganese Permease Complex | Mn2+ [extracellular] + H2O [extracellular] + ATP [cytosol] <-> Mn2+ [cytosol] + ADP [cytosol] + Phosphate [cytosol] + H+ [cytosol] | several | 3.6.3.35, 3.A.1.15.-, 7.2.2.c | - | -
Biotin ABC transporter | BIOT [extracellular] + H2O [extracellular] + ATP [cytosol] -> ADP [cytosol] + Phosphate [cytosol] + H+ [cytosol] + BIOT [cytosol] | several | - | - | -
Chloride/Proton Antiport | 2 Cl- [extracellular] + H+ [extracellular] <-> H+ [cytosol] + 2 Cl- [cytosol] | several | - | - | -
Nonpolar-Amino-Acid-Transporting Atpase | H2O [extracellular] + ATP [cytosol] + L-Tryptophan [extracellular] -> ADP [cytosol] + Phosphate [cytosol] + L-Tryptophan [cytosol] + H+ [cytosol] | several | 3.6.3.22 | - | -
Pantothenate transport via diffusion (extracellular to periplasm) | PAN [extracellular] <-> PAN [cytosol] | several | - | - | -
Light_rxn_1 | 2 NADPH [cytosol] + O2 [cytosol] + 14 H+ [cytosol] -> 2 H2O [extracellular] + 2 NADP [cytosol] + 12 H+ [extracellular] | several | - | - | -
Cotransport of L-leucine and H+ | 2 H+ [extracellular] + 2 L-Leucine [extracellular] <-> 2 H+ [cytosol] + 2 L-Leucine [cytosol] | several | - | - | -
Cotransport of L-alanine and H+ | 2 L-Alanine [extracellular] + 2 H+ [extracellular] <-> 2 L-Alanine [cytosol] + 2 H+ [cytosol] | several | - | - | -
sodium independent glutamine/arginine exchange | L-Arginine [extracellular] + L-Glutamine [extracellular] <-> L-Arginine [cytosol] + L-Glutamine [cytosol] | several | - | - | -
Cotransport of L-glycine and H+ | 2 Glycine [extracellular] + 2 H+ [extracellular] <-> 2 Glycine [cytosol] + 2 H+ [cytosol] | several | - | - | -
L-lysine transport via diffusion (extracellular to periplasm) | L-Lysine [extracellular] <-> L-Lysine [cytosol] | several | - | - | -
Cotransport of L-serine and H+ | 2 L-Serine [extracellular] + 2 H+ [extracellular] <-> 2 L-Serine [cytosol] + 2 H+ [cytosol] | several | - | - | -
L-isoleucine transport via diffusion (extracellular to periplasm) | L-Isoleucine [extracellular] <-> L-Isoleucine [cytosol] | several | - | - | -
L-threonine transport via diffusion (extracellular to periplasm) | L-Threonine [extracellular] <-> L-Threonine [cytosol] | several | - | - | -